A KEGG organism pathway
Organism: Janthinobacterium sp. Marseille (Prokaryotes > Bacteria > Betaproteobacteria > Janthinobacterium)
Projected from a reference pathway through KEGG orthologs, so not all of it need apply to this organism.
Only part of this genome's gene assignments is listed here.

[Reaction sequence 1]
1. UDP => dUDP. dUDP + Thioredoxin disulfide + H2O <=> Thioredoxin + UDP (R02018, EC 1.17.4.1). Catalysed by ribonucleoside-diphosphate reductase alpha chain: nrdA (mma_2979); ribonucleoside-diphosphate reductase beta chain: nrdF (mma_2978).
2. dUDP <=> dUTP. ATP + dUDP <=> ADP + dUTP (R02331, EC 2.7.4.6). Catalysed by nucleoside-diphosphate kinase: ndk (mma_2131).
3. dUTP => dUMP. dUTP + H2O <=> dUMP + Diphosphate (R02100, EC 3.6.1.23). Catalysed by dUTP diphosphatase: dut (mma_0825).
4. dUMP => dTMP. dUMP + 5,10-Methylenetetrahydrofolate <=> Dihydrofolate + dTMP (R02101, EC 2.1.1.45). Catalysed by thymidylate synthase: thyA (mma_1193).
5. dTMP => dTDP. ATP + dTMP <=> ADP + dTDP (R02094, EC 2.7.4.9). Catalysed by dTMP kinase: tmk (mma_1986).
6. dTDP <=> dTTP. ATP + dTDP <=> ADP + dTTP (R02093, EC 2.7.4.6). Catalysed by nucleoside-diphosphate kinase: ndk.

[Reaction sequence 2]
1. UMP <=> UDP. ATP + UMP <=> ADP + UDP (R00158, EC 2.7.4.22). Catalysed by uridylate kinase: pyrH (mma_2056).
2. UDP <=> UTP. ATP + UDP <=> ADP + UTP (R00156, EC 2.7.4.6). Catalysed by nucleoside-diphosphate kinase: ndk.
3. UTP => CTP. ATP + UTP + Ammonia <=> ADP + Orthophosphate + CTP (R00571, EC 6.3.4.2). Catalysed by CTP synthase: pyrG (mma_1269). Alternatively: ATP + UTP + L-Glutamine + H2O <=> ADP + Orthophosphate + CTP + L-Glutamate (R00573, EC 6.3.4.2). Catalysed by CTP synthase: pyrG.
4. CTP <=> CDP. ATP + CDP <=> ADP + CTP (R00570, EC 2.7.4.6). Catalysed by nucleoside-diphosphate kinase: ndk.

[Reaction sequence 3]
1. ADP => dADP. dADP + Thioredoxin disulfide + H2O <=> Thioredoxin + ADP (R02017, EC 1.17.4.1). Catalysed by ribonucleoside-diphosphate reductase alpha chain: nrdA; ribonucleoside-diphosphate reductase beta chain: nrdF.
2. dADP => dATP. ATP + dADP <=> ADP + dATP (R01137, EC 2.7.4.6). Catalysed by nucleoside-diphosphate kinase: ndk.
3. New starting compound: GDP => dGDP. dGDP + Thioredoxin disulfide + H2O <=> GDP + Thioredoxin (R02019, EC 1.17.4.1). Catalysed by ribonucleoside-diphosphate reductase alpha chain: nrdA; ribonucleoside-diphosphate reductase beta chain: nrdF.
4. dGDP => dGTP. ATP + dGDP <=> ADP + dGTP (R01857, EC 2.7.4.6). Catalysed by nucleoside-diphosphate kinase: ndk.
5. New starting compound: CDP => dCDP. dCDP + Thioredoxin disulfide + H2O <=> Thioredoxin + CDP (R02024, EC 1.17.4.1). Catalysed by ribonucleoside-diphosphate reductase alpha chain: nrdA; ribonucleoside-diphosphate reductase beta chain: nrdF.
6. dCDP <=> dCTP. ATP + dCDP <=> ADP + dCTP (R02326, EC 2.7.4.6). Catalysed by nucleoside-diphosphate kinase: ndk.
7. New starting compound: UDP => dUDP. Reaction R02018 (nrdA, nrdF), as in step 1 of reaction sequence 1.
8. dUDP <=> dUTP. Reaction R02331 (ndk), as in step 2 of reaction sequence 1.

[Reaction sequence 4]
1. L-Glutamine => Carbamoyl phosphate. 2 ATP + L-Glutamine + HCO3- + H2O <=> 2 ADP + Orthophosphate + L-Glutamate + Carbamoyl phosphate (R00575, EC 6.3.5.5). Catalysed by carbamoyl-phosphate synthase large subunit: carB (mma_2242), mma_2272; carbamoyl-phosphate synthase small subunit: carA (mma_2243).
2. Carbamoyl phosphate => N-Carbamoyl-L-aspartate. Carbamoyl phosphate + L-Aspartate <=> Orthophosphate + N-Carbamoyl-L-aspartate (R01397, EC 2.1.3.2). Catalysed by aspartate carbamoyltransferase catalytic subunit: pyrB (mma_2947).
3. N-Carbamoyl-L-aspartate <=> (S)-Dihydroorotate. (S)-Dihydroorotate + H2O <=> N-Carbamoyl-L-aspartate (R01993, EC 3.5.2.3). Catalysed by dihydroorotase: pyrC1 (mma_0283), mma_0772, pyrC2 (mma_2946).
4. (S)-Dihydroorotate <=> Orotate. (S)-Dihydroorotate + Quinone <=> Orotate + Hydroquinone (R01868, EC 1.3.5.2). Catalysed by dihydroorotate dehydrogenase: pyrD (mma_2513).
5. Orotate + 5-Phospho-alpha-D-ribose 1-diphosphate <=> Orotidine 5'-phosphate. Orotidine 5'-phosphate + Diphosphate <=> Orotate + 5-Phospho-alpha-D-ribose 1-diphosphate (R01870, EC 2.4.2.10). Catalysed by orotate phosphoribosyltransferase: pyrE (mma_0191).
6. Orotidine 5'-phosphate => UMP. Orotidine 5'-phosphate <=> UMP + CO2 (R00965, EC 4.1.1.23). Catalysed by orotidine-5'-phosphate decarboxylase: pyrF (mma_0606).

[Further reactions]
* 3-Ureidopropionate => beta-Alanine. 3-Ureidopropionate + H2O <=> beta-Alanine + CO2 + Ammonia (R00905, EC 3.5.1.6). Catalysed by beta-ureidopropionase / N-carbamoyl-L-amino-acid hydrolase: mma_0511, amaB2 (mma_0662).
* (R)-3-Ureidoisobutyrate => (R)-3-Amino-2-methylpropanoate. (R)-3-Ureidoisobutyrate + H2O <=> (R)-3-Amino-2-methylpropanoate + CO2 + Ammonia (R04666, EC 3.5.1.6). Catalysed by beta-ureidopropionase / N-carbamoyl-L-amino-acid hydrolase: mma_0511, amaB2.
* (Z)-3-Ureidoacrylate peracid => (Z)-3-Peroxyaminoacrylate. (Z)-3-Ureidoacrylate peracid + H2O <=> (Z)-3-Peroxyaminoacrylate + Carbamate (R09947, EC 3.5.1.110). Catalysed by ureidoacrylate peracid hydrolase: mma_3561.
* 3-Oxopropanoate => 3-Hydroxypropanoate. 3-Hydroxypropanoate + NADP+ <=> 3-Oxopropanoate + NADPH + H+ (R09289, EC 1.1.1.-). Catalysed by 3-hydroxypropanoate dehydrogenase: mma_0715; 3-hydroxy acid dehydrogenase / malonic semialdehyde reductase: mma_2462.
* Uracil => UMP. UMP + Diphosphate <=> Uracil + 5-Phospho-alpha-D-ribose 1-diphosphate (R00966, EC 2.4.2.9). Catalysed by pyrimidine operon attenuation protein / uracil phosphoribosyltransferase: pyrR1 (mma_2948), pyrR2 (mma_3567).
* UMP => Uridine. UMP + H2O <=> Uridine + Orthophosphate (R00963, EC 3.1.3.5). Catalysed by 5'-nucleotidase: ushA (mma_0612); 5'/3'-nucleotidase: surE (mma_2137).
* UMP => Uracil. UMP + H2O <=> Uracil + D-Ribose 5-phosphate (R12955, EC 3.2.2.10). Catalysed by pyrimidine/purine-5'-nucleotide nucleosidase: mma_1948.
* Uridine <=> Uracil. Uridine + Orthophosphate <=> Uracil + alpha-D-Ribose 1-phosphate (R01876, EC 2.4.2.2). Catalysed by purine/pyrimidine-nucleoside phosphorylase: mma_0846.
* dUMP => dUDP. ATP + dUMP <=> ADP + dUDP (R02098, EC 2.7.4.9). Catalysed by dTMP kinase: tmk.
* dUMP => Deoxyuridine. dUMP + H2O <=> Deoxyuridine + Orthophosphate (R02102, EC 3.1.3.5). Catalysed by 5'-nucleotidase: ushA; 5'/3'-nucleotidase: surE.
* dTMP => Thymidine. dTMP + H2O <=> Thymidine + Orthophosphate (R01569, EC 3.1.3.5). Catalysed by 5'-nucleotidase: ushA; 5'/3'-nucleotidase: surE.
* dTMP => Thymine. dTMP + H2O <=> Thymine + 2-Deoxy-D-ribose 1-phosphate (R12956, EC 3.2.2.10). Catalysed by pyrimidine/purine-5'-nucleotide nucleosidase: mma_1948.
* Thymidine <=> Thymine + 2-Deoxy-D-ribose 1-phosphate. Thymidine + Orthophosphate <=> Thymine + 2-Deoxy-D-ribose 1-phosphate (R01570, EC 2.4.2.2). Catalysed by purine/pyrimidine-nucleoside phosphorylase: mma_0846.
* dTTP => dTMP. dTTP + H2O <=> dTMP + Diphosphate (R11323, EC 3.6.1.-). Catalysed by nucleoside triphosphate pyrophosphatase: maf1 (mma_0538).
* Ureidoacrylate => Aminoacrylate + Carbamate. Ureidoacrylate + H2O <=> Aminoacrylate + Carbamate (R09980, EC 3.5.1.110). Catalysed by ureidoacrylate peracid hydrolase: mma_3561.
* UTP => UMP. UTP + H2O <=> UMP + Diphosphate (R00662, EC 3.6.1.-). Catalysed by nucleoside triphosphate pyrophosphatase: maf1.
* UTP => 3',5'-Cyclic UMP. UTP <=> 3',5'-Cyclic UMP + Diphosphate (R12998, EC 4.6.1.26). Catalysed by uridylate cyclase: mma_1001.
* CTP => CMP. CTP + H2O <=> CMP + Diphosphate (R00515, EC 3.6.1.-). Catalysed by nucleoside triphosphate pyrophosphatase: maf1.
* CMP => Cytosine. CMP + H2O <=> Cytosine + D-Ribose 5-phosphate (R00510, EC 3.2.2.10). Catalysed by pyrimidine/purine-5'-nucleotide nucleosidase: mma_1948.
* Cytosine => Uracil. Cytosine + H2O <=> Uracil + Ammonia (R00974, EC 3.5.4.1). Catalysed by cytosine/creatinine deaminase: codA (mma_2914).
* Cytosine <=> Cytidine. Cytidine + Orthophosphate <=> Cytosine + alpha-D-Ribose 1-phosphate (R02296, EC 2.4.2.2). Catalysed by purine/pyrimidine-nucleoside phosphorylase: mma_0846.
* CMP => Cytidine. CMP + H2O <=> Cytidine + Orthophosphate (R00511, EC 3.1.3.5). Catalysed by 5'-nucleotidase: ushA; 5'/3'-nucleotidase: surE.
* CMP <=> CDP. ATP + CMP <=> ADP + CDP (R00512, EC 2.7.4.25). Catalysed by CMP/dCMP kinase: cmk (mma_2669).
* dCMP => Deoxycytidine. dCMP + H2O <=> Deoxycytidine + Orthophosphate (R01664, EC 3.1.3.5). Catalysed by 5'-nucleotidase: ushA; 5'/3'-nucleotidase: surE.
* dCMP <=> dCDP. ATP + dCMP <=> ADP + dCDP (R01665, EC 2.7.4.25). Catalysed by CMP/dCMP kinase: cmk.
* 2'-Deoxy-5-hydroxymethylcytidine-5'-diphosphate => 2'-Deoxy-5-hydroxymethylcytidine-5'-triphosphate. 2'-Deoxy-5-hydroxymethylcytidine-5'-diphosphate + ATP <=> 2'-Deoxy-5-hydroxymethylcytidine-5'-triphosphate + ADP (R00139, EC 2.7.4.6). Catalysed by nucleoside-diphosphate kinase: ndk.
* dCTP => dUTP. dCTP + H2O <=> dUTP + Ammonia (R02325, EC 3.5.4.13). Catalysed by dCTP deaminase: dcd (mma_1184).
* 5-Methylcytosine => Thymine. 5-Methylcytosine + H2O <=> Thymine + Ammonia (R01411, EC 3.5.4.1). Catalysed by cytosine/creatinine deaminase: codA.
* 3'-UMP => Uridine. 3'-UMP + H2O <=> Uridine + Orthophosphate (R01877, EC 3.1.3.6). Catalysed by 5'/3'-nucleotidase: surE.
* 3'-CMP => Cytidine. 3'-CMP + H2O <=> Cytidine + Orthophosphate (R02370, EC 3.1.3.6). Catalysed by 5'/3'-nucleotidase: surE.

This pathway is Pyrimidine metabolism - Janthinobacterium sp. Marseille.
KEGG pathway mms00240
Class: Metabolism > Nucleotide metabolism

[Modules complete in this genome]
* Pyrimidine ribonucleotide biosynthesis, UMP => UDP/UTP,CDP/CTP (M00052)
* Deoxyribonucleotide biosynthesis, ADP/GDP/CDP/UDP => dATP/dGTP/dCTP/dUTP (M00053)
* Pyrimidine deoxyribonucleotide biosynthesis, UDP => dTTP (M00938)
